# Dioxin degradation - Rhodococcus erythropolis BG43
KEGG pathway reb00621
Organism: Rhodococcus erythropolis BG43 (Prokaryotes > Bacteria > Actinomycetota > Rhodococcus)
Derived from the reference map by orthology, which does not show that the pathway is active here.
Only part of this genome's gene assignments is listed here.
Class: Metabolism > Xenobiotics biodegradation and metabolism

[Reactions]
* 2-Hydroxy-2,4-pentadienoate => 4-Hydroxy-2-oxopentanoate. 2-Hydroxy-2,4-pentadienoate + H2O <=> 4-Hydroxy-2-oxopentanoate (R02601, EC 4.2.1.80). Catalysed by 2-keto-4-pentenoate hydratase: XU06_03830, XU06_27790.
* 4-Hydroxy-2-oxopentanoate => Pyruvate + Acetaldehyde. Acetaldehyde + Pyruvate <=> 4-Hydroxy-2-oxopentanoate (R00750, EC 4.1.3.39). Catalysed by 4-hydroxy 2-oxovalerate aldolase: XU06_03840, XU06_27800.
* Acetaldehyde => Acetyl-CoA. Acetaldehyde + CoA + NAD+ <=> Acetyl-CoA + NADH + H+ (R00228, EC 1.2.1.10). Catalysed by acetaldehyde dehydrogenase: XU06_03835, XU06_27795.
* gamma-Oxalocrotonate => 2-Hydroxy-2,4-pentadienoate. gamma-Oxalocrotonate <=> 2-Hydroxy-2,4-pentadienoate + CO2 (R02602, EC 4.1.1.77). Catalysed by 2-oxo-3-hexenedioate decarboxylase: XU06_02465.
